Valine, leucine, and isoleucine metabolism in Escherichia coli 2846750
Subsystem of AGORA2 Escherichia coli 2846750, a genome-scale metabolic model of Escherichia coli 2846750, version 2.01. It holds 33 reactions and 40 genes.

- 2 isobutyryl-CoA(4-) + O2 => 2 2-Methylprop-2-enoyl-CoA + 2 H2O in the cytosol. acyl-CoA dehydrogenase (Isobutiryl-CoA) (EC 1.3.8.1), encoded by EC2846750_RS01125.
- L-2-aminoadipate(1-) + 3 ATP + L-cysteine + H2O + L-valine <=> 3 AMP + delta(L-2-Aminoadipyl)-L-cysteinyl-D-valine + 3 H+ + 3 Diphosphate in the cytosol. L-2-aminohexanedioate:L-cysteine:L-valine ligase (AMP-forming, valine-inverting), encoded by WP_000593266.1.
- L-leucine <=> (3R)-beta-Leucine in the cytosol. (2S)-alpha-Leucine 2,3-aminomutase, encoded by EC2846750_RS12010.
- (R)-2,3-Dihydroxy-3-methylbutanoate => 3-methyl-2-oxobutanoate + H2O in the cytosol. dihydroxy-acid dehydratase (2,3-dihydroxy-3-methylbutanoate) (EC 4.2.1.9), encoded by 1116126.3.4099.peg.
- 3-Carboxy-3-hydroxy-4-methylpentanoate + CoA + H+ <=> 3-methyl-2-oxobutanoate + Acetyl-CoA + H2O in the cytosol. 3-methyl-2-oxobutanoate synthase (EC 2.3.3.13, 4.1.3.12), encoded by 1116126.3.66.peg.
- 2-Oxoglutarate + L-valine <=> 3-methyl-2-oxobutanoate + L-glutamate in the cytosol. Valine Transaminase (EC 2.6.1.42, 2.6.1.6), encoded by 1116126.3.4098_18.peg.
- Pyruvate + L-valine <=> 3-methyl-2-oxobutanoate + L-alanine in the cytosol. Valine-pyruvate aminotransferase, reversible (EC 2.6.1.66), encoded by 1116126.3.3836.peg.
- 2-Oxoglutarate + L-isoleucine <=> 3-methyl-2-oxopentanoate + L-glutamate in the cytosol. Isoleucine Transaminase (EC 2.6.1.42), encoded by 1116126.3.4098_18.peg.
- 3-methyl-2-oxopentanoate + CoA + NAD+ => 2-methylbutanoyl-CoA(4-) + CO2 + NADH in the cytosol. 2-oxoisovalerate dehydrogenase (acylating; 3-methyl-2-oxopentanoate) (EC 1.2.1.25), no gene assigned.
- 2 2-methylbutanoyl-CoA(4-) + O2 => 2 2-methylcrotonoyl-CoA(4-) + 2 H2O in the cytosol. (S)-2-methylbutanoyl-CoA:oxygen 2,3-oxidoreductase (EC 1.3.8.1), encoded by EC2846750_RS01125.
- 2-Oxoglutarate + L-leucine <=> 4-methyl-2-oxopentanoate + L-glutamate in the cytosol. Leucine Transaminase (EC 2.6.1.42, 2.6.1.6, 2.6.1.67), encoded by 1116126.3.4098_18.peg.
- 4-methyl-2-oxopentanoate + CoA + NAD+ <=> CO2 + Isovaleryl-CoA + NADH in the cytosol. 2-oxoisovalerate dehydrogenase (acylating; 4-methyl-2-oxopentaoate) (EC 1.2.1.25), no gene assigned.
- 3-hydroxy-2-methylpropanoate + NAD+ => 2-methyl-3-oxopropanoate + H+ + NADH in the cytosol. 3 hydroxyisobutyrate dehydrogenase (EC 1.1.1.31), encoded by EC2846750_RS21070 or EC2846750_RS12510.
- D-erythro-3-Methylmalate + NAD+ => 2-Oxobutanoate + CO2 + NADH in the cytosol. (2R,3S)-3-methylmalate:NAD+ oxidoreductase, encoded by 1116126.3.65.peg.
- 2-Oxobutanoate + Hydroxy ethyl Thiamin diphosphate <=> (S)-2-Aceto-2-hydroxybutanoate + Thiamine diphosphate in the cytosol. (S)-2-Aceto-2-hydroxybutanoate pyruvate-lyase (carboxylating) (EC 2.2.1.6), encoded by 1116126.3.4002_7.peg or 1116126.3.4003_6.peg or 1116126.3.4096_6.peg or 1116126.3.4097_7.peg or 1116126.3.4696_7.peg or 1116126.3.71_6.peg or 1116126.3.72_6.peg or 1116126.3.73_7.peg.
- (S)-2-Aceto-2-hydroxybutanoate <=> (R)-3-Hydroxy-3-methyl-2-oxopentanoate in the cytosol. (S)-2-Aceto-2-hydroxybutanoate isomerase (EC 1.1.1.86, 5.4.99.3), encoded by (WP_004099241.1 or EC2846750_RS20715) or (EC2846750_RS20715 or WP_004099241.1).
- (R)-2,3-Dihydroxy-3-methylpentanoate + NADP+ <=> (R)-3-Hydroxy-3-methyl-2-oxopentanoate + H+ + NADPH in the cytosol. (R)-2,3-Dihydroxy-3-methylpentanoate:NADP+ oxidoreductase (EC 1.1.1.86), encoded by (WP_004099241.1 or EC2846750_RS20715) or (EC2846750_RS20715 or WP_004099241.1).
- (S)-2-Aceto-2-hydroxybutanoate + H+ + NADPH <=> (R)-2,3-Dihydroxy-3-methylpentanoate + NADP+ in the cytosol. ketol-acid reductoisomerase (2-Acetolactate) (EC 1.1.1.86), encoded by 1116126.3.4102.peg.
- (R)-2,3-Dihydroxy-3-methylpentanoate => 3-methyl-2-oxopentanoate + H2O in the cytosol. Dihydroxy-acid dehydratase (2,3-dihydroxy-3-methylpentanoate) (EC 4.2.1.9), encoded by 1116126.3.4099.peg.
- H+ + Pyruvate + Thiamine diphosphate => CO2 + Hydroxy ethyl Thiamin diphosphate in the cytosol. pyruvatethiamin diphosphate acetaldehydetransferase (EC 2.2.1.6), encoded by ((EC2846750_RS23680 or EC2846750_RS00350 or WP_001355663.1 or EC2846750_RS20690 or EC2846750_RS23685 or EC2846750_RS20155) and (EC2846750_RS20160 or EC2846750_RS20685)) or EC2846750_RS00530 or WP_001315617.1.
- (S)-2-Acetolactate + Thiamine diphosphate <=> Hydroxy ethyl Thiamin diphosphate + Pyruvate in the cytosol. 2-Acetolactate pyruvate-lyase (carboxylating) (EC 2.2.1.6), encoded by 1116126.3.4002_7.peg or 1116126.3.4003_6.peg or 1116126.3.4096_6.peg or 1116126.3.4097_7.peg or 1116126.3.4696_7.peg or 1116126.3.71_6.peg or 1116126.3.72_6.peg or 1116126.3.73_7.peg.
- H+ + 2 Pyruvate => (S)-2-Acetolactate + CO2 in the cytosol. acetolactate synthase (EC 2.2.1.6), encoded by WP_001315617.1.
- (S)-2-Acetolactate <=> 2-Oxo-3-hydroxyisovalerate in the cytosol. (S)-2-Acetolactate isomerase (EC 5.4.99.3, 1.1.1.86), encoded by 1116126.3.4102.peg.
- (R)-2,3-Dihydroxy-3-methylbutanoate + NADP+ <=> 2-Oxo-3-hydroxyisovalerate + H+ + NADPH in the cytosol. ketol-acid reductoisomerase (2,3-dihydroxy-3-methylbutanoate) (EC 1.1.1.86), encoded by 1116126.3.4102.peg.
- (R)-2,3-Dihydroxy-3-methylbutanoate + NADP+ <=> (S)-2-Acetolactate + H+ + NADPH in the cytosol. ketol-acid reductoisomerase (2,3-dihydroxy-3-methylbutanoate) (EC 1.1.1.86), encoded by 1116126.3.4102.peg.
- S-Acetyldihydrolipoamide + Thiamine diphosphate => Hydroxy ethyl Thiamin diphosphate + lipoamide in the cytosol. Lipoamide synthase (EC 1.2.4.1), encoded by EC2846750_RS00530.
- 3-Carboxy-2-hydroxy-4-methylpentanoate + NAD+ <=> 3-Carboxy-4-methyl-2-oxopentanoate + H+ + NADH in the cytosol. 3-isopropylmalate dehydrogenase (EC 1.1.1.85), encoded by 1116126.3.65.peg.
- 3-Carboxy-4-methyl-2-oxopentanoate + H+ => 4-methyl-2-oxopentanoate + CO2 in the cytosol. 2-Oxo-4-methyl-3-carboxypentanoate decarboxylation (EC 1.1.1.85), no gene assigned.
- 3-Carboxy-2-hydroxy-4-methylpentanoate <=> 2-Isopropylmaleate + H2O in the cytosol. 3-isopropylmalate dehydratase (EC 4.2.1.33), encoded by 1116126.3.63_16.peg or 1116126.3.64_15.peg.
- 2-Isopropylmaleate + H2O <=> 3-Carboxy-3-hydroxy-4-methylpentanoate in the cytosol. 2-isopropylmalate hydratase (EC 4.2.1.33), encoded by 1116126.3.63_16.peg or 1116126.3.64_15.peg.
- 2-methylacetoacetyl-CoA(4-) + CoA => Acetyl-CoA + Propanoyl-CoA in the cytosol. 2-Methylacetyl-CoA thiolase (EC 2.3.1.16), encoded by WP_001649508.1 or WP_004095588.1 or EC2846750_RS21065 or EC2846750_RS11795 or EC2846750_RS12515.
- H+ + (S)-methylmalonyl-CoA(5-) => CO2 + Propanoyl-CoA in the cytosol. Methylmalonyl Coenzyme A Decarboxylase (EC 4.1.1.9), encoded by WP_000122080.1 or EC2846750_RS15495.
- L-erythro-3-Methylmalyl-CoA <=> H2O + H+ + Mesaconyl-CoA in the cytosol. (2R,3S)-2-methylmalyl-CoA hydro-lyase (2-methylfumaryl-CoA-forming), encoded by EC2846750_RS12510 or EC2846750_RS21070.

Genes: WP_004099241.1, EC2846750_RS20715, 1116126.3.66.peg, 1116126.3.4002_7.peg, 1116126.3.4003_6.peg, 1116126.3.4096_6.peg, 1116126.3.4097_7.peg, 1116126.3.4696_7.peg, 1116126.3.71_6.peg, 1116126.3.72_6.peg, 1116126.3.73_7.peg, WP_001315617.1, EC2846750_RS23680, EC2846750_RS00350, WP_001355663.1, EC2846750_RS20690, EC2846750_RS23685, EC2846750_RS20155, EC2846750_RS20160, EC2846750_RS20685, EC2846750_RS00530, EC2846750_RS01125, WP_000593266.1, 1116126.3.4102.peg, EC2846750_RS12010, 1116126.3.4099.peg, EC2846750_RS21070, EC2846750_RS12510, 1116126.3.4098_18.peg, 1116126.3.65.peg, 1116126.3.63_16.peg, 1116126.3.64_15.peg, WP_001649508.1, WP_004095588.1, EC2846750_RS21065, EC2846750_RS11795, EC2846750_RS12515, WP_000122080.1, EC2846750_RS15495, 1116126.3.3836.peg